L-ascorbate biosynthesis I (L-galactose pathway) in Enterobacter hormaechei
Subsystem of Enterobacter-Hormaechei (paromita98/RECONSTRUCTION-OF-GENOME-SCALE-METABOLIC-MODEL), a genome-scale metabolic model of Enterobacter hormaechei. It holds 6 reactions.

1. GDPmannose 3,5-epimerase, EC 5.1.3.18
   GDP-mannose <-> GDP-L-galactose  (cytosol)
   KEGG R00889; MetaNetX MNXR106735

2. rxn07493, EC 2.7.7.69
   Phosphate + H+ + GDP-L-galactose -> GDP + L-Galactose 1-phosphate  (cytosol)
   KEGG R07678; MetaNetX MNXR111272

3. rxn07487, EC 5.1.3.18
   GDP-mannose <-> GDP-L-gulose  (cytosol)
   KEGG R07672; MetaNetX MNXR111267

4. L-galactose:NAD+ 1-oxidoreductase, EC 1.1.1.316
   NAD + L-Galactose <-> H+ + NADH + L-Galactono-1,4-lactone  (cytosol)
   KEGG R07675; MetaNetX MNXR111270

5. L-Galactono-1,4-lactone:ferricytochrome-c oxidoreductase, EC 1.3.2.3
   2 Cytochrome c3+ + L-Galactono-1,4-lactone -> 3 H+ + 2 Cytochrome c2+ + L-Ascorbate  (cytosol)

6. rxn07494, EC 1.3.2.3
   2 Cytochrome c3+ + L-Ascorbate -> 2 H+ + 2 Cytochrome c2+ + Dehydroascorbate  (cytosol)